One subsystem of Path2Models BMID000000142515, a genome-scale metabolic model of Hydrogenobacter thermophilus (strain DSM 6534 / IAM 12695 / TK-6): 25 reactions and 62 genes.
The model assigns no subsystems; reactions are grouped by the KEGG pathway of their KEGG reaction, so a group may be only a fragment of its pathway. Arrows are two-way because the pipeline did not curate directions.

1. Succinate:CoA ligase (ADP-forming), EC 6.2.1.4, 6.2.1.5
   ADP + phosphate + succinyl-CoA(5-) <=> CoA + succinate(2-) + ATP  (intracellular)
   Genes: Hydth_1874 or Hydth_1875
   KEGG R00405

2. Succinate:(acceptor) oxidoreductase, EC 1.3.5.1, 1.3.99.1
   H(+) + succinate(2-) + FAD <=> H(+) + FADH2 + fumarate(2-)  (intracellular)
   Genes: Hydth_0979 or Hydth_1098 or Hydth_1410
   KEGG R00408

3. (S)-malate hydro-lyase (fumarate-forming), EC 4.2.1.2
   H2O + fumarate(2-) <=> (S)-malate  (intracellular)
   Genes: Hydth_0299 or Hydth_0757 or MetaCyc_GC72_1535_MONOMER or MetaCyc_GC72_1536_MONOMER
   KEGG R01082

4. (S)-malate:NAD+ oxidoreductase, EC 1.1.1.299, 1.1.1.37, 1.1.1.38
   H(+) + NADH(2-) + oxaloacetate <=> NAD(+) + (S)-malate  (intracellular)
   Genes: Hydth_0756
   KEGG R00342

5. succinyl-CoA:malate CoA-transferase, EC 2.8.3.-
   succinyl-CoA(5-) + (S)-malate <=> (S)-malyl-CoA + succinate(2-)  (intracellular)
   Genes: Hydth_1874 or Hydth_1875
   KEGG R00406

6. 5-methyltetrahydrofolate:NAD+ oxidoreductase, EC 1.5.1.20
   H(+) + NADH(2-) + (6R)-5,10-methylenetetrahydrofolate <=> 5-methyltetrahydrofolate(2-) + NAD(+)  (intracellular)
   Genes: Hydth_0615
   KEGG R07168

7. isocitrate hydro-lyase (cis-aconitate-forming), EC 4.2.1.3
   H2O + cis-aconitate(3-) <=> isocitrate(3-)  (intracellular)
   Genes: Hydth_0755
   KEGG R01900

8. Isocitrate:NADP+ oxidoreductase (decarboxylating), EC 1.1.1.42
   CO(2) + 2-oxoglutarate + NADPH <=> NADP(+) + isocitrate(3-)  (intracellular)
   Genes: Hydth_0836
   KEGG R00267

9. 5,10-methylenetetrahydrofolate:NADP+ oxidoreductase, EC 1.5.1.5
   (6R)-5,10-methylenetetrahydrofolate + NADP(+) <=> (6R)-5,10-methenyltetrahydrofolate + NADPH  (intracellular)
   Genes: Hydth_0627 or MetaCyc_GC72_1512_MONOMER
   KEGG R01220

10. 5,10-Methenyltetrahydrofolate 5-hydrolase (decyclizing), EC 3.5.4.9, 6.3.4.3
   H2O + (6R)-5,10-methenyltetrahydrofolate <=> H(+) + 10-formyltetrahydrofolate(2-)  (intracellular)
   Genes: Hydth_0627
   KEGG R01655

11. Formate:tetrahydrofolate ligase (ADP-forming), EC 3.5.4.9, 6.3.4.3
   ATP + formate + (6S)-5,6,7,8-tetrahydrofolate <=> 10-formyltetrahydrofolate(2-) + ADP + phosphate  (intracellular)
   Genes: Hydth_1480 or Hydth_1609
   KEGG R00943

12. formate:NADP+ oxidoreductase, EC 1.2.1.2, 1.2.1.43
   formate + NADP(+) <=> CO(2) + NADPH  (intracellular)
   Genes: Hydth_0925 or Hydth_0926 or Hydth_0927 or Hydth_1665 or Hydth_1666 or Hydth_1667 or Hydth_1668
   KEGG R00134

13. pyruvate:ferredoxin 2-oxidoreductase (CoA-acetylating), EC 1.2.7.-, 1.2.7.1
   H(+) + CO(2) + reduced ferredoxin + acetyl-CoA(4-) <=> CoA + oxidized ferredoxin + pyruvate  (intracellular)
   Genes: Hydth_1087 or Hydth_1088 or Hydth_1089 or Hydth_1090 or Hydth_1539 or Hydth_1540 or Hydth_1541 or Hydth_1201 or Hydth_1481 or Hydth_1482 or Hydth_1483 or Hydth_1484 or MetaCyc_GC72_1876_MONOMER or MetaCyc_GC72_1877_MONOMER or MetaCyc_GC72_1878_MONOMER or MetaCyc_GC72_1879_MONOMER or MetaCyc_GC72_1880_MONOMER
   KEGG R01196

14. 2-oxoglutarate:ferredoxin oxidoreductase (decarboxylating), EC 1.2.7.3
   2 H(+) + CO(2) + 2 reduced ferredoxin + succinyl-CoA(5-) <=> CoA + 2 oxidized ferredoxin + 2-oxoglutarate  (intracellular)
   Genes: Hydth_1084 or Hydth_1085 or Hydth_1201 or Hydth_1484
   KEGG R01197

15. carbon-monoxide,water:ferredoxin oxidoreductase, EC 1.2.7.4
   CO(2) + reduced ferredoxin <=> oxidized ferredoxin + H2O + carbon monoxide(1+)  (intracellular)
   Genes: Hydth_0384 or Hydth_0386
   KEGG R07157

16. Pyruvate:carbon-dioxide ligase (ADP-forming), EC 6.4.1.1
   pyruvate + ATP + bicarbonate <=> H(+) + oxaloacetate + ADP + phosphate  (intracellular)
   Genes: Hydth_1382 or Hydth_1440 or MetaCyc_GC72_1921_MONOMER or MetaCyc_GC72_1922_MONOMER
   KEGG R00344

17. acetyl-CoA:oxaloacetate C-acetyltransferase [(pro-S)-carboxymethyl-forming, ADP-phosphorylating], EC 2.3.3.8, 4.1.3.6
   CoA + citrate + ATP <=> acetyl-CoA(4-) + oxaloacetate + ADP + phosphate  (intracellular)
   Genes: Hydth_0309
   KEGG R00352

18. Acetate:CoA ligase (AMP-forming), EC 6.2.1.1
   diphosphate(3-) + AMP + acetyl-CoA(4-) <=> CoA + acetate + ATP  (intracellular)
   Genes: Hydth_0078
   KEGG R00235

19. ATP:acetate phosphotransferase, EC 2.7.2.1, 2.7.2.15
   acetyl phosphate(2-) + ADP <=> acetate + ATP  (intracellular)
   Genes: Hydth_0626 or MetaCyc_GC72_1331_MONOMER
   KEGG R00315

20. Acetyl-CoA:carbon-dioxide ligase (ADP-forming), EC 6.4.1.2
   H(+) + malonyl-CoA(5-) + ADP + phosphate <=> acetyl-CoA(4-) + ATP + bicarbonate  (intracellular)
   Genes: Hydth_0259 or Hydth_1611 or Hydth_1690 or Hydth_1899
   KEGG R00742

21. acetyl-CoA:phosphate acetyltransferase, EC 2.3.1.8
   CoA + acetyl phosphate(2-) <=> acetyl-CoA(4-) + phosphate  (intracellular)
   KEGG R00230

22. (3S)-citryl-CoA oxaloacetate-lyase (acetyl-CoA-forming), EC 4.1.3.34
   acetyl-CoA(4-) + oxaloacetate <=> (3S)-citryl-CoA(6-)  (intracellular)
   Genes: MetaCyc_GC72_1399_MONOMER
   KEGG R00354

23. Citrate:CoA ligase (ADP-forming), EC 6.2.1.18
   CoA + citrate + ATP <=> (3S)-citryl-CoA(6-) + ADP + phosphate  (intracellular)
   Genes: MetaCyc_GC72_1402_MONOMER or MetaCyc_GC72_1403_MONOMER
   KEGG R01322

24. ATP:pyruvate,water phosphotransferase, EC 2.7.9.2
   H2O + pyruvate + ATP <=> 2 H(+) + AMP + phosphoenolpyruvate + phosphate  (intracellular)
   Genes: Hydth_1630 or MetaCyc_GC72_1883_MONOMER
   KEGG R00199

25. citrate hydro-lyase (cis-aconitate-forming), EC 4.2.1.3, 4.2.1.4
   H2O + cis-aconitate(3-) <=> citrate  (intracellular)
   Genes: Hydth_0755
   KEGG R01325

Subsystem: Carbon fixation pathways in prokaryotes